ModelinRefCondition_pgp182_9_12_c (bgoli/cbmpy-dev): Vitamins and Cofactor Biosynthesis
Organism: an organism or community that the file does not name
4 reactions.
The model file names no subsystems; reactions are grouped by the subsystem or pathway that their identifiers have in BiGG, VMH, KEGG or MetaCyc, so a group may be only a fragment of its pathway.

- NADH + 2 Cob(II)yrinate a,c diamide => H+ + NAD+ + 2 Cob(I)yrinate a,c diamide in the cytosol. cob(II)yrinic acid a,c-diamide reductase, no gene assigned.
- CTP + L-Cysteine + D-4'-Phosphopantothenate => H+ + Phosphate + CDP + N-((R)-4-Phosphopantothenoyl)-L-cysteine in the cytosol. phosphopantothenate-cysteine ligase (EC 6.3.2.5), no gene assigned.
- ATP + Adenosyl cobyrinate hexaamide, Adenosylcobyric acid + D-1-Aminopropan-2-ol O-phosphate => ADP + H+ + Adenosyl cobinamide phosphate + Phosphate in the cytosol. adenosylcobinamide-phosphate synthase (EC 6.3.1.10), no gene assigned.
- ATP + Adenosyl cobyrinate hexaamide, Adenosylcobyric acid + 1-Aminopropan-2-ol => ADP + H+ + Phosphate + Adenosyl cobinamide in the cytosol. adenosylcobinamide-phosphate synthase (EC 6.3.1.10), no gene assigned.